output_pathwaytools_HS (PaulineGHG/aucomana): N10-formyl-tetrahydrofolate biosynthesis
Organism: an organism or community that the file does not name
8 reactions and 7 genes.

1. 5,10-methenyltetrahydrofolate synthetase (5-FORMYL-THF-CYCLO-LIGASE-RXN)
   a (6S)-5-formyltetrahydrofolate + ATP => a 5,10-methenyltetrahydrofolate + ADP + phosphate  (cytosol)
   Genes: EcHS_A3070

2. methylenetetrahydrofolate dehydrogenase/methenyltetrahydrofolate cyclohydrolase (METHENYLTHFCYCLOHYDRO-RXN)
   a 5,10-methenyltetrahydrofolate + H2O <=> an N10-formyltetrahydrofolate + H+  (cytosol)
   Genes: EcHS_A0603

3. methylenetetrahydrofolate dehydrogenase/methenyltetrahydrofolate cyclohydrolase (METHYLENETHFDEHYDROG-NADP-RXN)
   a 5,10-methylenetetrahydrofolate + NADP+ <=> a 5,10-methenyltetrahydrofolate + NADPH  (cytosol)
   Genes: EcHS_A0603

4. methionine synthase (HOMOCYSMETB12-RXN)
   L-homocysteine + a 5-methyltetrahydrofolate => L-methionine + a tetrahydrofolate  (cytosol)
   Genes: EcHS_A4255

5. glycine cleavage system H protein (GCVMULTI-RXN)
   glycine + a tetrahydrofolate + NAD+ <=> a 5,10-methylenetetrahydrofolate + ammonium + CO2 + NADH  (cytosol)
   Genes: EcHS_A3063

6. serine hydroxymethyltransferase (GLYOHMETRANS-RXN)
   L-serine + a tetrahydrofolate <=> a 5,10-methylenetetrahydrofolate + glycine + H2O  (cytosol)
   Genes: EcHS_A2704

7. thymidylate synthase (THYMIDYLATESYN-RXN)
   a 5,10-methylenetetrahydrofolate + dUMP => dTMP + a 7,8-dihydrofolate  (cytosol)
   Genes: EcHS_A2973

8. dihydrofolate reductase (DIHYDROFOLATEREDUCT-RXN)
   a 7,8-dihydrofolate + NADPH + H+ => a tetrahydrofolate + NADP+  (cytosol)
   Genes: EcHS_A0054